Sulfur cycle - Achromobacter ruhlandii SCCH3:ACH 33-1365
KEGG pathway aruh01320
Organism: Achromobacter ruhlandii SCCH3:ACH 33-1365
Genes are placed on KEGG's reference pathway by orthology. The organism may not use every step.
Only part of this genome's gene assignments is listed here.
Class: Pathway map

Sulfur is one of the six most common chemical elements CHNOPS that constitute living organisms. This map shows a biogeochemical cycle of sulfur compounds and how different microorganisms are responsible for chemical transformations under different environments including atmospheric, hydrospheric and lithospheric environments. Details of chemical reactions and responsible enzymes are shown in map00920 for Sulfur metabolism. Here chemical transformations are represented by KEGG modules, including sulfur reduction from elemental sulfur to hydrogen sulfide by sulfur-reducing bacteria and archaea, sulfide oxidation from hydrogen sulfide to elemental sulfur by sulfur-oxidizing phototrophs, sulfur oxidataion from thiosulfate to sulfate by sulfur-oxidizing chemotrophs, dissimilatory sulfate reduction by sulfate-reducing bacteria and archaea, and assimilatory sulfate reduction by both prokaryotes and eukaryotes excluding animals.

## Reactions
  Sulfate => Adenylyl sulfate. ATP + Sulfate <=> Diphosphate + Adenylyl sulfate (R00529, EC 2.7.7.4). Catalysed by sulfate adenylyltransferase subunit 2: cysD (AruCF_0984).
  Sulfite => Hydrogen sulfide. Hydrogen sulfide + 3 NADP+ + 3 H2O <=> Sulfite + 3 NADPH + 3 H+ (R00858, EC 1.8.1.2). Catalysed by sulfite reductase (NADPH) hemoprotein beta-component: AruCF_4726.
